iMF721 4 April 2014 (combogenomics/SyntheticMicrobialLoop): Lipopolysaccharide biosynthesis
Organism: an organism or community that the file does not name
16 reactions and 15 genes.
The model file names no subsystems; reactions are grouped by the subsystem or pathway that their identifiers have in BiGG, VMH, KEGG or MetaCyc, so a group may be only a fragment of its pathway.

reaction | equation | compartment | EC | gene rule | PMID
2-Dehydro-3-deoxy-D-octonate-8-phosphate | Phosphate + H+ + 3-Deoxy-D-manno-octulosonate8-phosphate <=> H2O + Phosphoenolpyruvate + D-Arabinose5-phosphate | cytosol | 4.1.2.16 | PSHAa1063 | -
3-Deoxy-D-manno-octulosonate-8-phosphate 8-phosphohydrolase | H2O + 3-Deoxy-D-manno-octulosonate8-phosphate <=> Phosphate + H+ + KDO | cytosol | 3.1.3.45 | PSHAa2547 | -
CTP:3-deoxy-D-manno-octulosonate cytidylyltransferase | CTP + KDO => PPi + CMP-KDO | cytosol | 2.7.7.38 | PSHAa1658 | -
3-deoxy-D-manno-octulosonic acid transferase | CMP-KDO + KDO-lipid IV(A) <=> CMP + kdo2-lipid iva | cytosol | 2.-.-.- | PSHAa2325 | -
Endotoxin Synthesis (lauroyl transferase) | kdo2-lipid iva + Dodecanoyl-ACP => Lauroyl-KDO2-lipid IV(A) + ACP | cytosol | 2.3.1.- | PSHAa2593 | -
(R)-3-Hydroxytetradecanoly-[acyl-carrier-protein]:UDP-N-acetyl- | UDP-N-acetylglucosamine + HMA <=> UDP-3-O-(beta-hydroxymyristoyl)-N-acetylglucosamine + ACP | cytosol | 2.3.1.129 | PSHAa2024 | -
UDP-3-O-acetylglucosamine deacetylase | H2O + UDP-3-O-(beta-hydroxymyristoyl)-N-acetylglucosamine <=> Acetate + UDP-3-O-(beta-hydroxymyristoyl)-D-glucosamine | cytosol | 3.5.1.- | PSHAa2498 | -
UDP-3-O-(3-hydroxymyristoyl)glucosamine acyltransferase | H+ + UDP-2,3-bis(3-hydroxytetradecanoyl)glucosamine + ACP <=> UDP-3-O-(beta-hydroxymyristoyl)-D-glucosamine + HMA | cytosol | 2.3.1.- | PSHAa2026 | -
3-deoxy-D-manno-octulosonic acid transferase | CMP-KDO + Lipid IV(A) <=> CMP + KDO-lipid IV(A) | cytosol | 2.-.-.- | PSHAa2325 | -
sedoheptulose 7-phosphate isomerase | Sedoheptulose7-phosphate <=> D-Glycero-D-manno-heptose7-phosphate | cytosol | 5.-.-.- | (PSHAa2524) or (PSHAa2324) | -
D-glycero-D-manno-heptose 7-phosphate kinase | ATP + D-Glycero-D-manno-heptose7-phosphate => ADP + D-Glycero-D-manno-heptose1-7-bisphosphate | cytosol | 2.7.-.- | PSHAa2323 | -
D-glycero-D-manno-heptose 1,7-bisphosphate phosphatase | H2O + D-Glycero-D-manno-heptose1-7-bisphosphate => Phosphate + H+ + D-Glycero-D-manno-heptose1-phosphate | cytosol | 3.1.-.- | PSHAa2317 | -
D-glycero-D-manno-hepose 1-phosphate adenyltransferase | ATP + D-Glycero-D-manno-heptose1-phosphate => PPi + ADP-D-glycero-D-manno-heptose | cytosol | 2.7.-.- | PSHAa2323 | -
UDP-2,3-bis(3-hydroxytetradecanoyl)glucosamine diphosphatase | H2O + UDP-2,3-bis(3-hydroxytetradecanoyl)glucosamine => UMP + Lipid X | cytosol | 3.6.1.- | PSHAa2067 | -
UDP-2,3-bis(3-hydroxytetradecanoyl)-beta-D-glucosamine:2,3-bis-(3- | UDP-2,3-bis(3-hydroxytetradecanoyl)glucosamine + Lipid X <=> UDP + Lipid A disaccharide | cytosol | 2.4.1.182 | PSHAa2017 | -
ATP:2,3,2',3'-tetrakis(3-hydroxytetradecanoyl)-D-glucosaminyl-beta- | ATP + Lipid A disaccharide <=> ADP + Lipid IV(A) | cytosol | 2.7.1.130 | PSHAa1660 | -

Genes: PSHAa2024, PSHAa1063, PSHAa2323, PSHAa2547, PSHAa2498, PSHAa2017, PSHAa2593, PSHAa1660, PSHAa2317, PSHAa1658, PSHAa2524, PSHAa2324, PSHAa2026, PSHAa2067, PSHAa2325